guanosine deoxyribonucleotides de novo biosynthesis II in an organism or community that the file does not name
Subsystem of filtered-Reactions.tbl (DriesClose/Validation-PaRMMoSaHN), a genome-scale metabolic model of an organism or community that the file does not name. It holds 17 reactions and 2 genes.

1. ATP:2'-deoxy-5-hydroxymethylcytidine-5'-diphosphate phosphotransferase, EC 2.7.4.6
   ATP + 2'-Deoxy-5-hydroxymethylcytidine-5'-diphosphate ⇌ ADP + 2'-Deoxy-5-hydroxymethylcytidine-5'-triphosphate  (cytosol)
   Genes: HFBJIN_01030
   KEGG R00139; MetaNetX MNXR106405

2. ATP:UDP phosphotransferase, EC 2.7.4.6
   ATP + UDP ⇌ ADP + UTP  (cytosol)
   Genes: HFBJIN_01030
   KEGG R00156; MetaNetX MNXR101935

3. ATP:GDP phosphotransferase, EC 2.7.4.6
   ATP + GDP ⇌ ADP + GTP  (cytosol)
   Genes: HFBJIN_01030
   KEGG R00330; MetaNetX MNXR96119

4. ATP:nucleoside-diphosphate phosphotransferase, EC 2.7.4.6
   ATP + NDP ⇌ ADP + NTP  (cytosol)
   Genes: HFBJIN_01030
   KEGG R00331; MetaNetX MNXR106478

5. ATP:CDP phosphotransferase, EC 2.7.4.6
   ATP + CDP ⇌ ADP + CTP  (cytosol)
   Genes: HFBJIN_01030
   KEGG R00570; MetaNetX MNXR101936

6. ATP:IDP phosphotransferase, EC 2.7.4.6
   ATP + IDP ⇌ ADP + ITP  (cytosol)
   Genes: HFBJIN_01030
   KEGG R00722; MetaNetX MNXR101941

7. ATP:dTDP phosphotransferase, EC 2.7.4.6
   ATP + dTDP ⇌ ADP + TTP  (cytosol)
   Genes: HFBJIN_01030
   KEGG R02093; MetaNetX MNXR101937

8. ATP:dIDP phosphotransferase, EC 2.7.4.6
   ATP + dIDP ⇌ ADP + dITP  (cytosol)
   Genes: HFBJIN_01030
   KEGG R03530; MetaNetX MNXR101934

9. ATP:dADP phosphotransferase, EC 2.7.4.6
   ATP + dADP ⇌ ADP + dATP  (cytosol)
   Genes: HFBJIN_01030
   KEGG R01137; MetaNetX MNXR101940

10. ATP:dGDP phosphotransferase, EC 2.7.4.6
   ATP + dGDP ⇌ ADP + dGTP  (cytosol)
   Genes: HFBJIN_01030
   KEGG R01857; MetaNetX MNXR96118

11. ATP:dCDP phosphotransferase, EC 2.7.4.6
   ATP + dCDP ⇌ ADP + dCTP  (cytosol)
   Genes: HFBJIN_01030
   KEGG R02326; MetaNetX MNXR101939

12. ATP:dUDP phosphotransferase, EC 2.7.4.6
   ATP + dUDP ⇌ ADP + dUTP  (cytosol)
   Genes: HFBJIN_01030
   KEGG R02331; MetaNetX MNXR101938

13. 2'-Deoxyadenosine 5'-diphosphate:oxidized-thioredoxin 2'-oxidoreductase, EC 1.17.4.1
   ADP + trdrd → H2O + dADP + trdox  (cytosol)
   Genes: HFBJIN_01145
   KEGG R02017; MetaNetX MNXR104060

14. 2'-Deoxyribonucleoside diphosphate:oxidized-thioredoxin 2'-oxidoreductase, EC 1.17.4.1
   H2O + trdox + 2'-Deoxyribonucleoside diphosphate ⇌ trdrd + Ribonucleoside diphosphate  (cytosol)
   Genes: HFBJIN_01145
   KEGG R04294; MetaNetX MNXR108790

15. 2'-Deoxyguanosine 5'-diphosphate:oxidized-thioredoxin 2'-oxidoreductase, EC 1.17.4.1
   GDP + trdrd → H2O + dGDP + trdox  (cytosol)
   Genes: HFBJIN_01145
   KEGG R02019; MetaNetX MNXR104062

16. 2'-Deoxyuridine 5'-diphosphate:oxidized-thioredoxin 2'-oxidoreductase, EC 1.17.4.1
   UDP + trdrd → H2O + dUDP + trdox  (cytosol)
   Genes: HFBJIN_01145
   KEGG R02018; MetaNetX MNXR104066

17. 2'-Deoxycytidine diphosphate:oxidized-thioredoxin 2'-oxidoreductase, EC 1.17.4.1
   CDP + trdrd → H2O + dCDP + trdox  (cytosol)
   Genes: HFBJIN_01145
   KEGG R02024; MetaNetX MNXR104064